Path2Models BMID000000141738: Butirosin and neomycin biosynthesis
Organism: Xanthomonas axonopodis pv. citri (strain 306)
3 reactions and 7 genes.
The model assigns no subsystems; reactions are grouped by the KEGG pathway of their KEGG reaction, so a group may be only a fragment of its pathway. Arrows are two-way because the pipeline did not curate directions.

- H(+) + beta-D-glucose 6-phosphate(2-) + ADP <=> ATP + D-glucopyranose in the intracellular. ATP:D-glucose 6-phosphotransferase (EC 2.7.1.1, 2.7.1.2), encoded by XAC2070 or XAC3070 or XAC3120. KEGG R00299.
- 2 H(+) + flavin mononucleotide + NADPH <=> FMNH2 + NADP(+) in the intracellular. FMNH2:NADP+ oxidoreductase (EC 1.5.1.-, 1.5.1.29, 1.5.1.38, 1.5.1.39), encoded by XAC0334 or XAC0851 or MetaCyc_GH55_334_MONOMER or MetaCyc_GH55_851_MONOMER. KEGG R05706.
- 2 H(+) + NADH(2-) + flavin mononucleotide <=> FMNH2 + NAD(+) in the intracellular. FMNH2:NAD+ oxidoreductase (EC 1.5.1.-, 1.5.1.29, 1.5.1.39, 1.5.1.41, 1.5.1.42), encoded by XAC0334 or XAC0851. KEGG R05705.

Genes: XAC2070, XAC3070, XAC3120, XAC0334, XAC0851, MetaCyc_GH55_334_MONOMER, MetaCyc_GH55_851_MONOMER